Fatty acid elongation in Ruminococcus champanellensis 18P13 = JCM 17042
Subsystem of 213810.4 (emmamglass/ProbioticsAndWomensHealth), a genome-scale metabolic model of Ruminococcus champanellensis 18P13 = JCM 17042. It holds 5 reactions and 1 gene.
The model file names no subsystems; reactions are grouped by the subsystem or pathway that their identifiers have in BiGG, VMH, KEGG or MetaCyc, so a group may be only a fragment of its pathway.
The model names genes by KEGG entries, such as rch:RUM_21950. These are probably homologs, not this organism's own genes.

1. Enoyl-Coa Hydratase (C8:0), EC 4.2.1.17, 4.2.1.74
   (S)-Hydroxyoctanoyl-CoA <-> (2E)-Octenoyl-CoA + H2O  (cytosol)
   Genes: rch:RUM_21950

2. Enoyl-Coa Hydratase (C14:0), EC 4.2.1.17, 4.2.1.74
   (S)-3-Hydroxytetradecanoyl-CoA <-> (2E)-Tetradecenoyl-CoA + H2O  (cytosol)
   Genes: rch:RUM_21950

3. Enoyl-Coa Hydratase (C12:0), EC 4.2.1.17, 4.2.1.74
   (S)-3-Hydroxydodecanoyl-CoA <-> (2E)-Dodecenoyl-CoA + H2O  (cytosol)
   Genes: rch:RUM_21950

4. Enoyl-Coa Hydratase (C10:0), EC 4.2.1.17, 4.2.1.74
   (S)-Hydroxydecanoyl-CoA <-> (2E)-Decenoyl-CoA + H2O  (cytosol)
   Genes: rch:RUM_21950

5. Enoyl-Coa Hydratase (C16:0), EC 4.2.1.17, 4.2.1.74
   (S)-3-Hydroxyhexadecanoyl-CoA <-> (2E)-Hexadecenoyl-CoA + H2O  (cytosol)
   Genes: rch:RUM_21950